AGORA2 Clostridioides difficile BI1: Thiamine metabolism
Organism: Clostridioides difficile BI1
12 reactions and 19 genes.

1. 4-amino-5-hydroxymethyl-2-methylpyrimidine synthetase (AHMMPS)
   5-amino-1-(5-phospho-D-ribosyl)imidazole + H2O => 4-Amino-5-hydroxymethyl-2-methylpyrimidine + glycolaldehyde + 0.5 O2 + phosphate  (cytosol)
   Genes: CDBI1_08390 or CDBI1_00305

2. hydroxymethylpyrimidine kinase (ATP) (HMPK1), EC 2.7.1.49
   4-Amino-5-hydroxymethyl-2-methylpyrimidine + ATP => 4-Amino-2-methyl-5-phosphomethylpyrimidine + ADP + H+  (cytosol)
   Genes: CDBI1_07870

3. phosphomethylpyrimidine kinase (PMPK), EC 2.7.4.7
   4-Amino-2-methyl-5-phosphomethylpyrimidine + ATP => 2-Methyl-4-amino-5-hydroxymethylpyrimidine diphosphate + ADP  (cytosol)
   Genes: 699034.5.1626_18.peg

4. thiamine-phosphate diphosphorylase (TMPPP), EC 2.5.1.3
   2-Methyl-4-amino-5-hydroxymethylpyrimidine diphosphate + 4-Methyl-5-(2-phosphoethyl)-thiazole + H+ => Diphosphate + Thiamin monophosphate  (cytosol)
   Genes: CDBI1_07880

5. Thiamine-phosphate diphosphorylase (TMPPP_1)
   2-Methyl-4-amino-5-hydroxymethylpyrimidine diphosphate + 4-Methyl-5-[2-(phosphonooxy)ethyl]-1,3-thiazole-2-carboxylate + 2 H+ <=> CO2 + Diphosphate + Thiamin monophosphate  (cytosol)
   Genes: 699034.5.1628_5.peg or 699034.5.1739_5.peg

6. 4-amino-2-methyl-5-phosphomethylpyrimidine synthetase (AMPMS2)
   5-amino-1-(5-phospho-D-ribosyl)imidazole + H2O + NAD+ => 4-Amino-2-methyl-5-phosphomethylpyrimidine + 2 Formate + 3 H+ + NADH  (cytosol)

7. 4-amino-2-methyl-5-phosphomethylpyrimidine synthetase (AMPMS3)
   5-amino-1-(5-phospho-D-ribosyl)imidazole + S-Adenosyl-L-methionine => 4-Amino-2-methyl-5-phosphomethylpyrimidine + carbon monoxide + 5-Deoxyadenosine + Formate + 2 H+ + L-methionine  (cytosol)
   Genes: 699034.5.63_16.peg

8. hydroxyethylthiazole kinase (HETZK), EC 2.7.1.50
   4-Methyl-5-(2-hydroxyethyl)-thiazole + ATP => 4-Methyl-5-(2-phosphoethyl)-thiazole + ADP + H+  (cytosol)
   Genes: CDBI1_07875

9. tRNA uracil 4-sulfurtransferase (THII)
   Adenylyl-[ThiS protein] + S-sulfanylcysteine-[IscS protein] + NADPH <=> AMP + HS-[IscS protein] + NADP+ + Thiocarboxy-[ThiS protein]  (cytosol)
   Genes: 699034.5.743_15.peg

10. Thiazole synthase (DXYTST)
   1-deoxy-D-xylulose 5-phosphate + Iminoglycine + Thiocarboxy-[ThiS protein] <=> 2-[(2R,5Z)-2-Carboxy-4-methylthiazol-5(2H)-ylidene]ethyl phosphate + 2 H2O + H+ + [ThiS protein]  (cytosol)
   Genes: 699034.5.1737.peg

11. thiazole phosphate synthesis (THZPSN)
   ATP + L-cysteine + 1-deoxy-D-xylulose 5-phosphate + L-tyrosine => 4-Hydroxy-benzyl alcohol + 4-Methyl-5-(2-phosphoethyl)-thiazole + L-alanine + AMP + CO2 + H2O + H+ + Diphosphate  (cytosol)
   Genes: CDBI1_08400 and (CDBI1_05845 or CDBI1_03605 or CDBI1_18150 or CDBI1_14580) and unknown gene and CDBI1_08405 and CDBI1_08395 and unknown gene

12. Thiamin Pyrophosphokinase (Ec 2.7.6.2) (TMDPK)
   ATP + Thiamin => AMP + H+ + Thiamine diphosphate  (cytosol)
   Genes: CDBI1_12505

Genes: CDBI1_08390, CDBI1_00305, 699034.5.63_16.peg, 699034.5.1737.peg, CDBI1_07875, CDBI1_07870, 699034.5.1626_18.peg, 699034.5.743_15.peg, CDBI1_08400, CDBI1_05845, CDBI1_03605, CDBI1_18150, CDBI1_14580, CDBI1_08405, CDBI1_08395, CDBI1_12505, CDBI1_07880, 699034.5.1628_5.peg, 699034.5.1739_5.peg